Integrated stress response (ISR) signaling pathway - Bradyrhizobium sp. I71
KEGG pathway brai04156
Organism: Bradyrhizobium sp. I71 (Prokaryotes > Bacteria > Alphaproteobacteria > Bradyrhizobium)
Derived from the reference map by orthology, which does not show that the pathway is active here.
Only part of this genome's gene assignments is listed here.
Class: Cellular Processes > Cell growth and death

[Genes]
dnaK (FJV43_16625): molecular chaperone DnaK [K04043]
groL (FJV43_04230): chaperonin GroEL [K04077; EC 5.6.1.7]
groL (FJV43_22275): chaperonin GroEL [K04077; EC 5.6.1.7]
htpG (FJV43_21625): molecular chaperone HtpG [K04079]
